Cofactor and Prosthetic Group Metabolism in an organism or community that the file does not name
Subsystem of SRR9275559.asm1 (Gibbons-Lab/2021_microbiome_course_data), a genome-scale metabolic model of an organism or community that the file does not name. It holds 17 reactions and 15 genes.
The model file names no subsystems; reactions are grouped by the subsystem or pathway that their identifiers have in BiGG, VMH, KEGG or MetaCyc, so a group may be only a fragment of its pathway.

1. 4-(cytidine 5'-diphospho)-2-C-methyl-D-erythritol kinase (CDPMEK_1)
   4-(cytidine 5'-diphospho)-2-C-methyl-D-erythritol + ATP → 2-phospho-4-(cytidine 5'-diphospho)-2-C-methyl-D-erythritol + ADP + H+  (cytosol)
   Genes: k141_43_27

2. Dephospho-CoA kinase (DPCOAK_1)
   ATP + Dephospho-CoA → ADP + CoA + H+  (cytosol)
   Genes: k141_58_12

3. GTP cyclohydrolase II (GTPCII_1)
   GTP + 3 H2O → 2 5 Diamino 6 hydroxy 4 5 phosphoribosylamino pyrimidine + Formate + 2 H+ + Diphosphate  (cytosol)

4. ATP:GTP 3'-diphosphotransferase (GTPDPK_1), EC 2.7.6.5
   ATP + GTP → AMP + Guanosine 3'-diphosphate 5'-triphosphate + H+  (cytosol)
   Genes: k141_4_22 or k141_60_15

5. Hydroxymethylpyrimidine kinase (ATP) (HMPK1_1)
   4-Amino-5-hydroxymethyl-2-methylpyrimidine + ATP → 4-Amino-2-methyl-5-phosphomethylpyrimidine + ADP + H+  (cytosol)
   Genes: k141_31_13

6. Lipoate-ATP adenylate transferase (LIPATPT_2)
   ATP + H+ + Lipoate → Lipoyl-AMP + Diphosphate  (cytosol)
   Genes: k141_19_12

7. NAD kinase (NADK_1)
   ATP + NAD+ → ADP + NADP+ + H+  (cytosol)
   Genes: k141_58_62

8. Pyridoxal kinase (PYDXK_1)
   ATP + Pyridoxal → ADP + Pyridoxal 5'-phosphate + H+  (cytosol)
   Genes: k141_31_13

9. Riboflavin kinase (RBFK_1)
   ATP + Riboflavin C17H20N4O6 → ADP + FMN C17H19N4O9P + H+  (cytosol)
   Genes: k141_55_46

10. FMN adenylyltransferase (FMNAT_1)
   ATP + FMN C17H19N4O9P + H+ → FAD + Diphosphate  (cytosol)
   Genes: k141_55_46

11. Staphyloferrin A Mediated Iron Acquisition (SMIA1)
   Fe2+ + Staphyloferrin A ⇌ Iron bound extracellular staphyloferrin A  (extracellular space)
   Genes: k141_58_16

12. Staphyloferrin B Mediated Iron Acquisition (SMIB1)
   Fe2+ + Staphyloferrin B ⇌ Iron bound extracellular staphyloferrin B  (extracellular space)
   Genes: k141_58_16

13. Hydrogen peroxide reductase (thioredoxin) (THIORDXi), EC 1.11.1.15, 1.11.1.16
   Hydrogen peroxide + Reduced thioredoxin → 2 H2O + Oxidized thioredoxin  (cytosol)
   Genes: k141_19_4 or k141_72_12 or (k141_19_4 and k141_72_12) or (k141_72_12 and k141_72_13)

14. Thiazole phosphate synthesis (THZPSN_1)
   ATP + L-Cysteine + 1-deoxy-D-xylulose 5-phosphate + L-Tyrosine → 4-Hydroxy-benzyl alcohol + 4-Methyl-5-(2-phosphoethyl)-thiazole + L-Alanine + AMP + CO2 + H2O + Diphosphate + H+  (cytosol)
   Genes: k141_4_50

15. Glycine-cleavage complex (GCCa_1)
   GcvH N6-(lipoyl)lysine + Glycine + H+ → CO2 + S-Aminomethyldihydrolipoylprotein (gcvH)  (cytosol)
   Genes: k141_19_8

16. Glycine cleavage complex (GCCb_1)
   S-Aminomethyldihydrolipoylprotein (gcvH) + 5,6,7,8-Tetrahydrofolate → Dihydrolipolprotein (gcvH) + 5,10-Methylenetetrahydrofolate + Ammonium  (cytosol)
   Genes: k141_19_8

17. Glycine-cleavage complex (GCCc_1)
   Dihydrolipolprotein (gcvH) + NAD+ ⇌ GcvH N6-(lipoyl)lysine + H+ + NADH  (cytosol)
   Genes: k141_19_8 and k141_58_94